O-glycan metabolism in Homo sapiens
Subsystem of blankName (saracardoso/Metabolic_Models), a genome-scale metabolic model of Homo sapiens. It holds 19 reactions and 33 genes.

1. MAR07197
   [protein] + serine => [protein]-L-serine + H2O  (cytosol) Closed in the default model.

2. MAR07436, EC 2.4.1.41
   [protein]-L-serine + UDP-N-acetyl-D-galactosamine => H+ + Tn-antigen + UDP  (Golgi apparatus)
   Genes: GALNT16 or GALNTL5 or GALNT7 or GALNT18 or GALNT3 or GALNT12 or GALNT8 or GALNT15 or GALNT5 or GALNT6 or GALNT1 or GALNT2 or GALNT13 or GALNT14 or GALNT10 or GALNTL6 or GALNT11 or GALNT9 or GALNT17 or GALNT4 or POC1B-GALNT4

3. MAR07174, EC 2.4.1.147
   Tn-antigen + UDP-N-acetylglucosamine => core 3 + H+ + UDP  (Golgi apparatus)
   Genes: B3GNT6

4. MAR07175, EC 2.4.1.148
   core 3 + UDP-N-acetylglucosamine => core 4 + H+ + UDP  (Golgi apparatus)
   Genes: GCNT3 or B3GNT6

5. MAR07180, EC 2.4.1.102
   Tn-antigen + UDP-N-acetylglucosamine => G00031 + H+ + UDP  (Golgi apparatus)
   Genes: GCNT3 or GCNT4 or GCNT1 Closed in the default model.

6. MAR07181, EC 2.4.1.-
   G00031 + UDP-galactose => G00032 + H+ + UDP  (Golgi apparatus)
   Genes: B4GALT5 Closed in the default model.

7. MAR07183, EC 2.4.99.3
   CMP-N-acetylneuraminate + Tn-antigen => CMP + H+ + sialyl-Tn antigen  (Golgi apparatus)
   Genes: ST6GALNAC1

8. MAR07438, EC 2.4.1.122
   Tn-antigen + UDP-galactose => H+ + T-antigen + UDP  (Golgi apparatus)
   Genes: C1GALT1 or C1GALT1C1

9. MAR07171, EC 2.4.99.4
   CMP-N-acetylneuraminate + T-antigen => CMP + H+ + sialyl-T antigen  (Golgi apparatus)
   Genes: ST3GAL1 or ST3GAL4 or ST3GAL2

10. MAR07172, EC 2.4.99.3
   CMP-N-acetylneuraminate + sialyl-T antigen => CMP + disialyl-T antigen + H+  (Golgi apparatus)
   Genes: ST6GALNAC1

11. MAR07440, EC 2.4.1.102
   T-antigen + UDP-N-acetylglucosamine => core 2 + H+ + UDP  (Golgi apparatus)
   Genes: GCNT3 or GCNT4 or GCNT1

12. MAR08255, EC 2.4.1.-
   core 2 + UDP-N-acetylglucosamine => glcnac-alpha-1,4-core 2 + H+ + UDP  (Golgi apparatus)
   Genes: A4GNT Closed in the default model.

13. MAR08254, EC 2.4.1.-
   T-antigen + UDP-N-acetylglucosamine => glcnac-alpha-1,4-core 1 + H+ + UDP  (Golgi apparatus)
   Genes: A4GNT Closed in the default model.

14. MAR08256
   Tn-antigen + UDP-N-acetyl-D-galactosamine => core 5 + H+ + UDP  (Golgi apparatus) Closed in the default model.

15. MAR08257
   Tn-antigen + UDP-N-acetylglucosamine => core 6 + H+ + UDP  (Golgi apparatus)
   Genes: GCNT1

16. MAR08258
   core 6 + UDP-galactose => F1alpha + H+ + UDP  (Golgi apparatus)

17. MAR08260
   Tn-antigen + UDP-N-acetyl-D-galactosamine => core 7 + H+ + UDP  (Golgi apparatus) Closed in the default model.

18. MAR08261
   Tn-antigen + UDP-galactose => core 8 + H+ + UDP  (Golgi apparatus) Closed in the default model.

19. Galnac Transferase, Golgi Apparatus (MAR01353), EC 2.4.1.41
   UDP-N-acetyl-D-galactosamine + Protein-Linked Serine Or Threonine Residue (O-Glycosylation Site) => H+ + Tn-antigen + UDP  (Golgi apparatus)
   Genes: GALNT7 or GALNT3 or GALNT12 or GALNT8 or GALNT15 or GALNT5 or GALNT6 or GALNT1 or GALNT2 or GALNT13 or GALNT14 or GALNT10 or GALNT11 or GALNT9 or GALNT4
   Evidence: PMID 10767557, 12417297, 12507512, 12634319, 15147861, 9765313 Closed in the default model.

Genes: ST3GAL1, ST3GAL4, ST3GAL2, ST6GALNAC1, B3GNT6, GCNT3, GCNT4, GCNT1, B4GALT5, GALNT16, GALNTL5, GALNT7, GALNT18, GALNT3, GALNT12, GALNT8, GALNT15, GALNT5, GALNT6, GALNT1, GALNT2, GALNT13, GALNT14, GALNT10, GALNTL6, GALNT11, GALNT9, GALNT17, GALNT4, POC1B-GALNT4, C1GALT1, C1GALT1C1, A4GNT